One subsystem of BiGGr 562_48252, a genome-scale metabolic model of Escherichia coli (genome 562.48252): 24 reactions and 24 genes.
The model file names no subsystems; reactions are grouped by the subsystem or pathway that their identifiers have in BiGG, VMH, KEGG or MetaCyc, so a group may be only a fragment of its pathway.

reaction | equation | compartment | EC | gene rule | PMID
3-deoxy-D-arabino-heptulosonate 7-phosphate synthetase | D-erythrose 4-phosphate(2-) + water + phosphonatoenolpyruvate -> 7-phospho-2-dehydro-3-deoxy-D-arabino-heptonate + hydrogenphosphate | cytosol | 2.5.1.54 | JPFDGIID_01182 or JPFDGIID_03193 or JPFDGIID_02188 | -
3-dehydroquinate synthase | 7-phospho-2-dehydro-3-deoxy-D-arabino-heptonate -> 3-dehydroquinate + hydrogenphosphate | cytosol | 4.2.3.4 | JPFDGIID_00366 | -
3-dehydroquinate dehydratase, irreversible | 3-dehydroquinate -> 3-dehydroshikimate + water | cytosol | 4.2.1.10 | JPFDGIID_02200 | -
shikimate dehydrogenase | 3-dehydroshikimate + hydron + NADPH(4-) <-> NADP(3-) + shikimate | cytosol | 1.1.1.25, 1.1.1.282 | JPFDGIID_00456 or JPFDGIID_02201 | -
Quinate dehydrogenase (NADP) | NADP(3-) + (-)-quinic acid -> 3-dehydroquinate + 2 hydron + NADPH(4-) | cytosol | - | JPFDGIID_02201 | -
indole-3-glycerol-phosphate synthase | 1-(2-carboxylatophenylamino)-1-deoxy-D-ribulose 5-phosphate(3-) + hydron -> (1S,2R)-1-C-(indol-3-yl)glycerol 3-phosphate(2-) + carbon dioxide + water | cytosol | 4.1.1.48 | JPFDGIID_02704 | -
tryptophan synthase (indoleglycerol phosphate) | (1S,2R)-1-C-(indol-3-yl)glycerol 3-phosphate(2-) -> glyceraldehyde 3-phosphate(2-) + 3H-indole | cytosol | 4.1.2.8, 4.2.1.20 | JPFDGIID_02706 and JPFDGIID_02705 | -
Tryptophanase (L-tryptophan) | water + L-tryptophan zwitterion <-> 3H-indole + ammonium + pyruvate | cytosol | 4.1.99.1 | JPFDGIID_04739 | -
tryptophan synthase (indole) | 3H-indole + L-serine -> water + L-tryptophan zwitterion | cytosol | 4.2.1.122, 4.2.1.20 | JPFDGIID_02706 and JPFDGIID_02705 | -
tryptophan synthase (indoleglycerol phosphate) | (1S,2R)-1-C-(indol-3-yl)glycerol 3-phosphate(2-) + L-serine -> glyceraldehyde 3-phosphate(2-) + water + L-tryptophan zwitterion | cytosol | 4.2.1.20 | JPFDGIID_02706 and JPFDGIID_02705 | -
prephenate dehydratase | hydron + prephenate(2-) -> carbon dioxide + water + keto-phenylpyruvate | cytosol | 4.2.1.51, 4.2.1.91 | JPFDGIID_01184 | -
phenylalanine transaminase | 2-oxoglutarate(2-) + L-phenylalanine zwitterion <-> L-glutamate(1-) + keto-phenylpyruvate | cytosol | 2.6.1.1, 2.6.1.5, 2.6.1.57 | JPFDGIID_04324 or JPFDGIID_03014 or JPFDGIID_04685 | -
tyrosine transaminase | 2-oxoglutarate(2-) + L-tyrosine <-> 3-(4-hydroxyphenyl)pyruvate + L-glutamate(1-) | cytosol | 2.6.1.1, 2.6.1.5, 2.6.1.57 | JPFDGIID_04324 or JPFDGIID_03014 or JPFDGIID_04685 | -
shikimate kinase | ATP(4-) + shikimate -> ADP(3-) + hydron + 3-phosphonatoshikimate(3-) | cytosol | 2.7.1.71 | JPFDGIID_00365 or JPFDGIID_03536 | -
3-phosphoshikimate 1-carboxyvinyltransferase | phosphonatoenolpyruvate + 3-phosphonatoshikimate(3-) <-> 5-O-(1-carboxylatovinyl)-3-phosphonatoshikimate + hydrogenphosphate | cytosol | 2.5.1.19 | JPFDGIID_03034 | -
chorismate synthase | 5-O-(1-carboxylatovinyl)-3-phosphonatoshikimate -> chorismate(2-) + hydrogenphosphate | cytosol | 4.2.3.5 | JPFDGIID_01494 | -
anthranilate synthase | chorismate(2-) + L-glutamine -> anthranilate + L-glutamate(1-) + hydron + pyruvate | cytosol | 4.1.3.27 | JPFDGIID_02703 and JPFDGIID_02702 | -
anthranilate phosphoribosyltransferase | anthranilate + 5-O-phosphonato-alpha-D-ribofuranosyl diphosphate(5-) -> diphosphate(3-) + N-(5-phosphonato-beta-D-ribosyl)anthranilate | cytosol | 2.4.2.18 | JPFDGIID_02703 | -
phosphoribosylanthranilate isomerase (irreversible) | N-(5-phosphonato-beta-D-ribosyl)anthranilate -> 1-(2-carboxylatophenylamino)-1-deoxy-D-ribulose 5-phosphate(3-) | cytosol | 5.3.1.24 | JPFDGIID_02704 | -
acetyl-CoA:anthranilate acetyltransferase | acetyl-CoA(4-) + anthranilate -> N-acetylanthranilate + coenzyme A(4-) | cytosol | - | JPFDGIID_02472 | -
chorismate mutase | chorismate(2-) -> prephenate(2-) | cytosol | 5.4.99.5 | JPFDGIID_01184 or JPFDGIID_01183 | -
prephenate dehydrogenase | NAD(1-) + prephenate(2-) -> 3-(4-hydroxyphenyl)pyruvate + carbon dioxide + NADH(2-) | cytosol | 1.3.1.12 | JPFDGIID_01183 | -
phospho-L-tyrosine phosphatase (periplasmic) | water + O(4)-phosphonatotyrosine(2-) -> hydrogenphosphate + L-tyrosine | periplasm | - | JPFDGIID_04322 | -
Quinate dehydrogenase | NAD(1-) + (-)-quinic acid -> 3-dehydroquinate + 2 hydron + NADH(2-) | cytosol | 1.1.1.24, 1.1.1.282 | JPFDGIID_02201 | -

Genes: JPFDGIID_00456, JPFDGIID_02201, JPFDGIID_04739, JPFDGIID_02706, JPFDGIID_02705, JPFDGIID_03034, JPFDGIID_02703, JPFDGIID_02702, JPFDGIID_01184, JPFDGIID_01183, JPFDGIID_01494, JPFDGIID_02704, JPFDGIID_02200, JPFDGIID_01182, JPFDGIID_03193, JPFDGIID_02188, JPFDGIID_04324, JPFDGIID_03014, JPFDGIID_04685, JPFDGIID_02472, JPFDGIID_04322, JPFDGIID_00365, JPFDGIID_03536, JPFDGIID_00366

Subsystem: Tyrosine, Tryptophan, and Phenylalanine Metabolism